A KEGG organism pathway
Organism: Lactobacillus helveticus CNRZ32 (Prokaryotes > Bacteria > Bacilli > Lactobacillus) (part 2 of 3)
Genes are placed on KEGG's reference pathway by orthology. The organism may not use every step.

## Reaction sequence 17
6) D-Glyceraldehyde 3-phosphate <=> 3-Phospho-D-glyceroyl phosphate. Reaction R01061 (lhe_0708), as in step 2 of reaction sequence 5.
7) 3-Phospho-D-glyceroyl phosphate <=> 3-Phospho-D-glycerate. Reaction R01512 (lhe_0709), as in step 3 of reaction sequence 5.
8) 3-Phospho-D-glycerate <=> 2-Phospho-D-glycerate. Reaction R01518 (lhe_1740, lhe_1887), as in step 4 of reaction sequence 5.
9) 2-Phospho-D-glycerate <=> Phosphoenolpyruvate. Reaction R00658 (lhe_0896), as in step 5 of reaction sequence 5.
10) Phosphoenolpyruvate <=> Pyruvate. Reaction R00200 (lhe_0957), as in step 6 of reaction sequence 5.

## Reaction sequence 18 (genes listed for only part of it)
1) Malonyl-[acyl-carrier protein] <=> Malonyl-[acp] methyl ester. Reaction R09543. No gene is listed for this step.
2) Malonyl-[acp] methyl ester <=> 3-Ketoglutaryl-[acp] methyl ester. Malonyl-[acp] methyl ester + Malonyl-[acyl-carrier protein] <=> 3-Ketoglutaryl-[acp] methyl ester + CO2 + Acyl-carrier protein (R10115, EC 2.3.1.179). Catalysed by 3-oxoacyl-[acyl-carrier-protein] synthase II: fabF.
3) 3-Ketoglutaryl-[acp] methyl ester <=> 3-Hydroxyglutaryl-[acp] methyl ester. 3-Ketoglutaryl-[acp] methyl ester + NADPH + H+ <=> 3-Hydroxyglutaryl-[acp] methyl ester + NADP+ (R10116, EC 1.1.1.100). Catalysed by 3-oxoacyl-[acyl-carrier protein] reductase: fabG, lhe_0677.
4) 3-Hydroxyglutaryl-[acp] methyl ester <=> Enoylglutaryl-[acp] methyl ester. 3-Hydroxyglutaryl-[acp] methyl ester <=> Enoylglutaryl-[acp] methyl ester + H2O (R10117, EC 4.2.1.59). Catalysed by 3-hydroxyacyl-[acyl-carrier-protein] dehydratase: fabZ1, fabZ2.
5) Enoylglutaryl-[acp] methyl ester <=> Glutaryl-[acp] methyl ester. Enoylglutaryl-[acp] methyl ester + NADPH + H+ <=> Glutaryl-[acp] methyl ester + NADP+ (R10118, EC 1.3.1.10). Catalysed by enoyl-[acyl-carrier protein] reductase I: lhe_0293.
6) Glutaryl-[acp] methyl ester <=> 3-Ketopimeloyl-[acp] methyl ester. Glutaryl-[acp] methyl ester + Malonyl-[acyl-carrier protein] <=> 3-Ketopimeloyl-[acp] methyl ester + CO2 + Acyl-carrier protein (R10119, EC 2.3.1.179). Catalysed by 3-oxoacyl-[acyl-carrier-protein] synthase II: fabF.
7) 3-Ketopimeloyl-[acp] methyl ester <=> 3-Hydroxypimeloyl-[acp] methyl ester. 3-Ketopimeloyl-[acp] methyl ester + NADPH + H+ <=> 3-Hydroxypimeloyl-[acp] methyl ester + NADP+ (R10120, EC 1.1.1.100). Catalysed by 3-oxoacyl-[acyl-carrier protein] reductase: fabG, lhe_0677.
8) 3-Hydroxypimeloyl-[acp] methyl ester <=> Enoylpimeloyl-[acp] methyl ester. 3-Hydroxypimeloyl-[acp] methyl ester <=> Enoylpimeloyl-[acp] methyl ester + H2O (R10121, EC 4.2.1.59). Catalysed by 3-hydroxyacyl-[acyl-carrier-protein] dehydratase: fabZ1, fabZ2.
9) Enoylpimeloyl-[acp] methyl ester <=> Pimeloyl-[acyl-carrier protein] methyl ester. Enoylpimeloyl-[acp] methyl ester + NADPH + H+ <=> Pimeloyl-[acyl-carrier protein] methyl ester + NADP+ (R10122, EC 1.3.1.10). Catalysed by enoyl-[acyl-carrier protein] reductase I: lhe_0293.
10) Pimeloyl-[acyl-carrier protein] methyl ester <=> Pimeloyl-[acyl-carrier protein]. Reaction R09725. No gene is listed for this step.

## Reaction sequence 19
1) L-Glutamine <=> Carbamoyl phosphate. 2 ATP + L-Glutamine + HCO3- + H2O <=> 2 ADP + Orthophosphate + L-Glutamate + Carbamoyl phosphate (R00575, EC 6.3.5.5). Catalysed by carbamoyl-phosphate synthase large subunit: lhe_1137, lhe_1361; carbamoyl-phosphate synthase small subunit: lhe_1138, lhe_1362.
2) Carbamoyl phosphate <=> N-Carbamoyl-L-aspartate. Carbamoyl phosphate + L-Aspartate <=> Orthophosphate + N-Carbamoyl-L-aspartate (R01397, EC 2.1.3.2). Catalysed by aspartate carbamoyltransferase catalytic subunit: lhe_1364.
3) N-Carbamoyl-L-aspartate <=> (S)-Dihydroorotate. (S)-Dihydroorotate + H2O <=> N-Carbamoyl-L-aspartate (R01993, EC 3.5.2.3). Catalysed by dihydroorotase: lhe_1363.
4) (S)-Dihydroorotate <=> Orotate. (S)-Dihydroorotate + Fumarate <=> Orotate + Succinate (R01867, EC 1.3.98.1). Catalysed by dihydroorotate dehydrogenase (fumarate): lhe_1366.
5) Orotate + 5-Phospho-alpha-D-ribose 1-diphosphate <=> Orotidine 5'-phosphate. Orotidine 5'-phosphate + Diphosphate <=> Orotate + 5-Phospho-alpha-D-ribose 1-diphosphate (R01870, EC 2.4.2.10). Catalysed by orotate phosphoribosyltransferase: lhe_1368.
6) Orotidine 5'-phosphate <=> UMP. Orotidine 5'-phosphate <=> UMP + CO2 (R00965, EC 4.1.1.23). Catalysed by orotidine-5'-phosphate decarboxylase: lhe_1367.

## Reaction sequence 20 (genes listed for only part of it)
1) Acetyl-CoA <=> Acetoacetyl-CoA. 2 Acetyl-CoA <=> CoA + Acetoacetyl-CoA (R00238, EC 2.3.1.9). Catalysed by acetyl-CoA C-acetyltransferase: lhe_0590.
2) Acetoacetyl-CoA + Acetyl-CoA <=> (S)-3-Hydroxy-3-methylglutaryl-CoA. (S)-3-Hydroxy-3-methylglutaryl-CoA + CoA <=> Acetyl-CoA + H2O + Acetoacetyl-CoA (R01978, EC 2.3.3.10). Catalysed by hydroxymethylglutaryl-CoA synthase: lhe_0592.
3) (S)-3-Hydroxy-3-methylglutaryl-CoA <=> (R)-Mevalonate. Reaction R02082. No gene is listed for this step.
4) (R)-Mevalonate <=> (R)-5-Phosphomevalonate. ATP + (R)-Mevalonate <=> ADP + (R)-5-Phosphomevalonate (R02245, EC 2.7.1.36). Catalysed by mevalonate kinase: lhe_1155.
5) (R)-5-Phosphomevalonate <=> (R)-5-Diphosphomevalonate. ATP + (R)-5-Phosphomevalonate <=> ADP + (R)-5-Diphosphomevalonate (R03245, EC 2.7.4.2). Catalysed by phosphomevalonate kinase: lhe_1157.
6) (R)-5-Diphosphomevalonate <=> Isopentenyl diphosphate. ATP + (R)-5-Diphosphomevalonate <=> ADP + Orthophosphate + Isopentenyl diphosphate + CO2 (R01121, EC 4.1.1.33). Catalysed by diphosphomevalonate decarboxylase: lhe_1156.
7) Isopentenyl diphosphate <=> Dimethylallyl diphosphate (R01123, EC 5.3.3.2). Catalysed by isopentenyl-diphosphate Delta-isomerase: lhe_1158.

## Reaction sequence 21 (genes listed for only part of it)
1) IMP <=> Xanthosine 5'-phosphate. IMP + NAD+ + H2O <=> Xanthosine 5'-phosphate + NADH + H+ (R01130, EC 1.1.1.205). Catalysed by IMP dehydrogenase: lhe_1873.
2) Xanthosine 5'-phosphate <=> GMP. ATP + Xanthosine 5'-phosphate + Ammonia <=> AMP + Diphosphate + GMP (R01230, EC 6.3.5.2). Catalysed by GMP synthase (glutamine-hydrolysing): lhe_1830. Alternatively: ATP + Xanthosine 5'-phosphate + L-Glutamine + H2O <=> AMP + Diphosphate + GMP + L-Glutamate (R01231, EC 6.3.5.2). Catalysed by GMP synthase (glutamine-hydrolysing): lhe_1830.
3) GMP <=> GDP. ATP + GMP <=> ADP + GDP (R00332, EC 2.7.4.8). Catalysed by guanylate kinase: lhe_0396, lhe_1330.
4) GDP <=> GTP. Reaction R00330. No gene is listed for this step.

## Reaction sequence 22 (genes listed for only part of it)
1) ADP <=> dADP. dADP + Thioredoxin disulfide + H2O <=> Thioredoxin + ADP (R02017, EC 1.17.4.1). Catalysed by ribonucleoside-diphosphate reductase alpha chain: lhe_0323; ribonucleoside-diphosphate reductase beta chain: lhe_0321.
2) dADP <=> dATP. Reaction R01137. No gene is listed for this step.
3) New starting compound: GDP <=> dGDP. dGDP + Thioredoxin disulfide + H2O <=> GDP + Thioredoxin (R02019, EC 1.17.4.1). Catalysed by ribonucleoside-diphosphate reductase alpha chain: lhe_0323; ribonucleoside-diphosphate reductase beta chain: lhe_0321.
4) dGDP <=> dGTP. Reaction R01857. No gene is listed for this step.
5) New starting compound: CDP <=> dCDP. dCDP + Thioredoxin disulfide + H2O <=> Thioredoxin + CDP (R02024, EC 1.17.4.1). Catalysed by ribonucleoside-diphosphate reductase alpha chain: lhe_0323; ribonucleoside-diphosphate reductase beta chain: lhe_0321.
6) dCDP <=> dCTP. Reaction R02326. No gene is listed for this step.
7) New starting compound: UDP <=> dUDP. dUDP + Thioredoxin disulfide + H2O <=> Thioredoxin + UDP (R02018, EC 1.17.4.1). Catalysed by ribonucleoside-diphosphate reductase alpha chain: lhe_0323; ribonucleoside-diphosphate reductase beta chain: lhe_0321.
8) dUDP <=> dUTP. Reaction R02331. No gene is listed for this step.

## Reaction sequence 23 (genes listed for only part of it)
1) UDP <=> dUDP. Reaction R02018 (lhe_0323, lhe_0321), as in step 7 of reaction sequence 22.
2) dUDP <=> dUTP. Reaction R02331. No gene is listed for this step.
3) dUTP <=> dUMP. dUTP + H2O <=> dUMP + Diphosphate (R02100, EC 3.6.1.23). Catalysed by dUTP diphosphatase: lhe_1733.
4) dUMP <=> dTMP. dUMP + 5,10-Methylenetetrahydrofolate <=> Dihydrofolate + dTMP (R02101, EC 2.1.1.45). Catalysed by thymidylate synthase: lhe_0901.
5) dTMP <=> dTDP. ATP + dTMP <=> ADP + dTDP (R02094, EC 2.7.4.9). Catalysed by dTMP kinase: lhe_1703.
6) dTDP <=> dTTP. Reaction R02093. No gene is listed for this step.

## Reaction sequence 24 (genes listed for only part of it)
1) IMP <=> N6-(1,2-Dicarboxyethyl)-AMP. GTP + IMP + L-Aspartate <=> GDP + Orthophosphate + N6-(1,2-Dicarboxyethyl)-AMP (R01135, EC 6.3.4.4). Catalysed by adenylosuccinate synthase: purA (lhe_0232).
2) N6-(1,2-Dicarboxyethyl)-AMP <=> AMP. N6-(1,2-Dicarboxyethyl)-AMP <=> Fumarate + AMP (R01083, EC 4.3.2.2). Catalysed by adenylosuccinate lyase: purB.
3) AMP <=> ADP. ATP + AMP <=> 2 ADP (R00127, EC 2.7.4.3). Catalysed by adenylate kinase: lhe_1768.
4) ADP <=> ATP. Reaction R00331. No gene is listed for this step.

## Reaction sequence 25 (genes listed for only part of it)
1) UMP <=> UDP. ATP + UMP <=> ADP + UDP (R00158, EC 2.7.4.22). Catalysed by uridylate kinase: lhe_1282.
2) UDP <=> UTP. Reaction R00156. No gene is listed for this step.
3) UTP <=> CTP. ATP + UTP + Ammonia <=> ADP + Orthophosphate + CTP (R00571, EC 6.3.4.2). Catalysed by CTP synthase: lhe_1841. Alternatively: ATP + UTP + L-Glutamine + H2O <=> ADP + Orthophosphate + CTP + L-Glutamate (R00573, EC 6.3.4.2). Catalysed by CTP synthase: lhe_1841.
4) CTP <=> CDP. Reaction R00570. No gene is listed for this step.

## Reaction sequence 26 (genes listed for only part of it)
1) L-Methionine <=> S-Adenosyl-L-methionine. Orthophosphate + Diphosphate + S-Adenosyl-L-methionine <=> ATP + L-Methionine + H2O (R00177, EC 2.5.1.6). Catalysed by S-adenosylmethionine synthetase: lhe_1592.
2) S-Adenosyl-L-methionine <=> S-Adenosyl-L-homocysteine. Reaction R10404. No gene is listed for this step.
3) S-Adenosyl-L-homocysteine <=> S-Ribosyl-L-homocysteine. S-Adenosyl-L-homocysteine + H2O <=> S-Ribosyl-L-homocysteine + Adenine (R00194, EC 3.2.2.9). Catalysed by adenosylhomocysteine nucleosidase: lhe_0838.
4) S-Ribosyl-L-homocysteine <=> L-Homocysteine. S-Ribosyl-L-homocysteine <=> (S)-4,5-Dihydroxypentane-2,3-dione + L-Homocysteine (R01291, EC 4.4.1.21). Catalysed by S-ribosylhomocysteine lyase: lhe_0300.
5) L-Homocysteine <=> L-Cystathionine. Reaction R10305. No gene is listed for this step.
6) L-Cystathionine <=> L-Cysteine. Reaction R01001. No gene is listed for this step.

## Reaction sequence 27 (genes listed for only part of it)
1) 3-Phospho-D-glycerate <=> 3-Phosphonooxypyruvate. 3-Phospho-D-glycerate + NAD+ <=> 3-Phosphonooxypyruvate + NADH + H+ (R01513, EC 1.1.1.95). Catalysed by D-3-phosphoglycerate dehydrogenase / 2-oxoglutarate reductase: lhe_1387.
2) 3-Phosphonooxypyruvate <=> O-Phospho-L-serine. O-Phospho-L-serine + 2-Oxoglutarate <=> 3-Phosphonooxypyruvate + L-Glutamate (R04173, EC 2.6.1.52). Catalysed by phosphoserine aminotransferase: lhe_1388.
3) O-Phospho-L-serine <=> L-Serine. Reaction R00582. No gene is listed for this step.

## Reaction sequence 28 (genes listed for only part of it)
1) alpha-D-Glucose <=> alpha-D-Glucose 6-phosphate. Reaction R01786 or R02189. No gene is listed for this step.
2) alpha-D-Glucose 6-phosphate <=> D-Glucose 1-phosphate. D-Glucose 1-phosphate <=> alpha-D-Glucose 6-phosphate (R00959, EC 5.4.2.2). Catalysed by phosphoglucomutase: lhe_0694.
3) D-Glucose 1-phosphate <=> UDP-glucose. UTP + D-Glucose 1-phosphate <=> Diphosphate + UDP-glucose (R00289, EC 2.7.7.9). Catalysed by UTP--glucose-1-phosphate uridylyltransferase: lhe_0438, lhe_0589.

## Further reactions
* 3-Oxohexanoyl-CoA <=> Butanoyl-CoA + Acetyl-CoA. Acetyl-CoA + Butanoyl-CoA <=> CoA + 3-Oxohexanoyl-CoA (R01177, EC 2.3.1.9). Catalysed by acetyl-CoA C-acetyltransferase: lhe_0590.
* Fumarate <=> (S)-Malate. (S)-Malate <=> Fumarate + H2O (R01082, EC 4.2.1.2). Catalysed by fumarate hydratase, class II: lhe_0910.
* 2-Hydroxymuconate <=> gamma-Oxalocrotonate (R03966, EC 5.3.2.6). Catalysed by 4-oxalocrotonate tautomerase: lhe_1348.
* Acetaldehyde <=> Acetyl-CoA. Acetaldehyde + CoA + NAD+ <=> Acetyl-CoA + NADH + H+ (R00228, EC 1.2.1.10). Catalysed by acetaldehyde dehydrogenase / alcohol dehydrogenase: lhe_0498.
* 2-Hydroxy-5-methyl-cis,cis-muconate <=> 2-Oxo-5-methyl-cis-muconate (R05389, EC 5.3.2.6). Catalysed by 4-oxalocrotonate tautomerase: lhe_1348.
* D-Erythrose 4-phosphate + Glycerone phosphate <=> Sedoheptulose 1,7-bisphosphate. Sedoheptulose 1,7-bisphosphate <=> Glycerone phosphate + D-Erythrose 4-phosphate (R01829, EC 4.1.2.13). Catalysed by fructose-bisphosphate aldolase, class II: lhe_1565.
* 5'-Methylthioadenosine <=> 5-Methylthio-D-ribose. 5'-Methylthioadenosine + H2O <=> Adenine + 5-Methylthio-D-ribose (R01401, EC 3.2.2.9). Catalysed by adenosylhomocysteine nucleosidase: lhe_0838.
* 3-Methyl-2-oxobutanoic acid <=> L-Valine. L-Valine + 2-Oxoglutarate <=> 3-Methyl-2-oxobutanoic acid + L-Glutamate (R01214, EC 2.6.1.42). Catalysed by branched-chain amino acid aminotransferase: lhe_1346.
* (S)-3-Methyl-2-oxopentanoic acid <=> L-Isoleucine. L-Isoleucine + 2-Oxoglutarate <=> (S)-3-Methyl-2-oxopentanoic acid + L-Glutamate (R02199, EC 2.6.1.42). Catalysed by branched-chain amino acid aminotransferase: lhe_1346.
* 5-Oxopentanoate <=> Glutarate. 5-Oxopentanoate + NAD+ + H2O <=> Glutarate + NADH + H+ (R02401, EC 1.2.1.20). Catalysed by succinate-semialdehyde dehydrogenase / glutarate-semialdehyde dehydrogenase: lhe_0479.
* D-Glycerate <=> 2-Phospho-D-glycerate. D-Glycerate + ATP <=> 2-Phospho-D-glycerate + ADP (R08572, EC 2.7.1.165). Catalysed by glycerate 2-kinase: lhe_0729.
* L-Glutamate <=> L-Glutamyl-tRNA(Glu). tRNA(Glu) + L-Glutamate + ATP <=> L-Glutamyl-tRNA(Glu) + Diphosphate + AMP (R05578, EC 6.1.1.24). Catalysed by nondiscriminating glutamyl-tRNA synthetase: lhe_1731.
* Uridine <=> alpha-D-Ribose 1-phosphate. Uridine + Orthophosphate <=> Uracil + alpha-D-Ribose 1-phosphate (R01876, EC 2.4.2.2). Catalysed by pyrimidine-nucleoside phosphorylase: lhe_0280.
* Riboflavin <=> FMN. ATP + Riboflavin <=> ADP + FMN (R00549, EC 2.7.1.26). Catalysed by riboflavin kinase / FMN adenylyltransferase: lhe_1268.
* FMN <=> FAD. ATP + FMN <=> Diphosphate + FAD (R00161, EC 2.7.7.2). Catalysed by riboflavin kinase / FMN adenylyltransferase: lhe_1268.
* Adenylyl-[sulfur-carrier protein] <=> Thiocarboxy-[sulfur-carrier protein]. [Enzyme]-S-sulfanylcysteine + Adenylyl-[sulfur-carrier protein] + Reduced acceptor <=> AMP + Thiocarboxy-[sulfur-carrier protein] + [Enzyme]-cysteine + Acceptor (R07461, EC 2.8.1.4). Catalysed by tRNA uracil 4-sulfurtransferase: thiI (lhe_0795).
* 4-Amino-2-methyl-5-(phosphooxymethyl)pyrimidine <=> 4-Amino-5-hydroxymethyl-2-methylpyrimidine diphosphate. ATP + 4-Amino-2-methyl-5-(phosphooxymethyl)pyrimidine <=> ADP + 4-Amino-5-hydroxymethyl-2-methylpyrimidine diphosphate (R04509, EC 2.7.4.7). Catalysed by hydroxymethylpyrimidine/phosphomethylpyrimidine kinase: thiD (lhe_0243).
* L-Cystathionine <=> L-Homocysteine. L-Cystathionine + H2O <=> L-Homocysteine + Ammonia + Pyruvate (R01286, EC 4.4.1.13). Catalysed by cysteine-S-conjugate beta-lyase: lhe_0318.
* L-Homocysteine <=> L-Methionine. 5-Methyltetrahydropteroyltri-L-glutamate + L-Homocysteine <=> Tetrahydropteroyltri-L-glutamate + L-Methionine (R04405, EC 2.1.1.14). Catalysed by 5-methyltetrahydropteroyltriglutamate--homocysteine methyltransferase: lhe_0299.
* Cob(II)yrinate a,c diamide <=> Adenosyl cobyrinate a,c diamide. 2 ATP + 2 Cob(II)yrinate a,c diamide + [Reduced NADPH---hemoprotein reductase] <=> 2 Triphosphate + 2 Adenosyl cobyrinate a,c diamide + [Oxidized NADPH---hemoprotein reductase] (R12184, EC 2.5.1.17). Catalysed by cob(I)alamin adenosyltransferase: lhe_0054.
* Nicotinate D-ribonucleotide <=> Deamino-NAD+. ATP + Nicotinate D-ribonucleotide <=> Diphosphate + Deamino-NAD+ (R03005, EC 2.7.7.18). Catalysed by nicotinate-nucleotide adenylyltransferase: lhe_1476.
* Deamino-NAD+ <=> NAD+. ATP + Deamino-NAD+ + Ammonia <=> AMP + Diphosphate + NAD+ (R00189, EC 6.3.1.5). Catalysed by NAD+ synthase: lhe_0538.
* L-Leucine <=> 4-Methyl-2-oxopentanoate. L-Leucine + 2-Oxoglutarate <=> 4-Methyl-2-oxopentanoate + L-Glutamate (R01090, EC 2.6.1.42). Catalysed by branched-chain amino acid aminotransferase: lhe_1346.
* D-Fructose 6-phosphate <=> D-Mannose 6-phosphate. D-Mannose 6-phosphate <=> D-Fructose 6-phosphate (R00772, EC 5.3.1.8). Catalysed by mannose-6-phosphate isomerase: lhe_0749.
* 2-Dehydropantoate <=> (R)-Pantoate. (R)-Pantoate + NADP+ <=> 2-Dehydropantoate + NADPH + H+ (R02472, EC 1.1.1.169). Catalysed by 2-dehydropantoate 2-reductase: lhe_0639.
* 3-Dehydroquinate <=> 3-Dehydroshikimate. 3-Dehydroquinate <=> 3-Dehydroshikimate + H2O (R03084, EC 4.2.1.10). Catalysed by 3-dehydroquinate dehydratase I: lhe_1434.
* 5,10-Methylenetetrahydrofolate <=> 5-Methyltetrahydrofolate. 5-Methyltetrahydrofolate + NAD+ <=> 5,10-Methylenetetrahydrofolate + NADH + H+ (R07168, EC 1.5.1.54). Catalysed by methylenetetrahydrofolate reductase (NADH): lhe_0298.
* 2-Oxo-3-hydroxy-4-phosphobutanoate <=> O-Phospho-4-hydroxy-L-threonine. O-Phospho-4-hydroxy-L-threonine + 2-Oxoglutarate <=> 2-Oxo-3-hydroxy-4-phosphobutanoate + L-Glutamate (R05085, EC 2.6.1.52). Catalysed by phosphoserine aminotransferase: lhe_1388.
* Adenosine <=> Inosine. Adenosine + H2O <=> Inosine + Ammonia (R01560, EC 3.5.4.4). Catalysed by adenosine deaminase: lhe_0460.
* Thiamin monophosphate <=> Thiamine. Thiamin monophosphate + H2O <=> Thiamine + Orthophosphate (R02135, EC 3.1.3.100). Catalysed by ribosome biogenesis GTPase / thiamine phosphate phosphatase: lhe_1323.
* Thiamine <=> Thiamin diphosphate. ATP + Thiamine <=> AMP + Thiamin diphosphate (R00619, EC 2.7.6.2). Catalysed by thiamine pyrophosphokinase: lhe_1321.
* D-Glucose 1-phosphate <=> ADP-glucose. ATP + D-Glucose 1-phosphate <=> Diphosphate + ADP-glucose (R00948, EC 2.7.7.27). Catalysed by glucose-1-phosphate adenylyltransferase: lhe_0693.
* Ammonia <=> L-Glutamine. ATP + L-Glutamate + Ammonia <=> ADP + Orthophosphate + L-Glutamine (R00253, EC 6.3.1.2). Catalysed by glutamine synthetase: lhe_1448.
* Reduced FMN <=> FMN. Reduced FMN + NAD+ <=> FMN + NADH + H+ (R05705, EC 1.5.1.36). Catalysed by flavin reductase (NADH) subunit 1: lhe_0345; flavin reductase (NADH) subunit 2: lhe_0346.
* L-Serine <=> Pyruvate. L-Serine <=> Pyruvate + Ammonia (R00220, EC 4.3.1.17). Catalysed by L-serine dehydratase: lhe_1393.
* Decaprenol phosphate + UDP-N-acetyl-D-glucosamine <=> GlcNAc-pyrophosphoryldecaprenol. UDP-N-acetyl-D-glucosamine + Decaprenol phosphate <=> UMP + GlcNAc-pyrophosphoryldecaprenol (R12075, EC 2.7.8.35). Catalysed by UDP-GlcNAc:undecaprenyl-phosphate/decaprenyl-phosphate GlcNAc-1-phosphate transferase: lhe_0682.
* 1-Acyl-sn-glycerol 3-phosphate <=> Phosphatidate. Phosphatidate + CoA <=> 1-Acyl-sn-glycerol 3-phosphate + Acyl-CoA (R02241, EC 2.3.1.51). Catalysed by 1-acyl-sn-glycerol-3-phosphate acyltransferase: lhe_1286.
* 4-Amino-5-hydroxymethyl-2-methylpyrimidine <=> 4-Amino-2-methyl-5-(phosphooxymethyl)pyrimidine. ATP + 4-Amino-5-hydroxymethyl-2-methylpyrimidine <=> ADP + 4-Amino-2-methyl-5-(phosphooxymethyl)pyrimidine (R03471, EC 2.7.1.49). Catalysed by hydroxymethylpyrimidine/phosphomethylpyrimidine kinase: thiD.
* Succinate semialdehyde <=> Succinate. Succinate semialdehyde + NAD+ + H2O <=> Succinate + NADH + H+ (R00713, EC 1.2.1.16). Catalysed by succinate-semialdehyde dehydrogenase / glutarate-semialdehyde dehydrogenase: lhe_0479.
* Succinate semialdehyde <=> Succinate. Succinate semialdehyde + NADP+ + H2O <=> Succinate + NADPH + H+ (R00714, EC 1.2.1.16, 1.2.1.79). Catalysed by succinate-semialdehyde dehydrogenase / glutarate-semialdehyde dehydrogenase: lhe_0479.
* Phosphatidate <=> CDP-diacylglycerol. CTP + Phosphatidate <=> Diphosphate + CDP-diacylglycerol (R01799, EC 2.7.7.41). Catalysed by phosphatidate cytidylyltransferase: lhe_1279.
* L-Ornithine <=> Putrescine. L-Ornithine <=> Putrescine + CO2 (R00670, EC 4.1.1.17). Catalysed by ornithine decarboxylase: lhe_0437, lhe_0996.
* D-Glucose 1-phosphate <=> D-Glucose 6-phosphate (R08639, EC 5.4.2.2). Catalysed by phosphoglucomutase: lhe_0694.
* UDP-N-acetyl-alpha-D-glucosamine <=> UDP-N-acetyl-D-mannosamine (R00420, EC 5.1.3.14). Catalysed by UDP-N-acetylglucosamine 2-epimerase (non-hydrolysing): lhe_0584.
* D-Ribose 5-phosphate <=> 5-Phospho-alpha-D-ribose 1-diphosphate. ATP + D-Ribose 5-phosphate <=> AMP + 5-Phospho-alpha-D-ribose 1-diphosphate (R01049, EC 2.7.6.1). Catalysed by ribose-phosphate pyrophosphokinase: lhe_0147, lhe_1847.
* Malonyl-[acyl-carrier protein] + Hexadecanoyl-[acp] <=> 3-Oxostearoyl-[acp]. Hexadecanoyl-[acp] + Malonyl-[acyl-carrier protein] <=> 3-Oxostearoyl-[acp] + Acyl-carrier protein + CO2 (R07762, EC 2.3.1.179). Catalysed by 3-oxoacyl-[acyl-carrier-protein] synthase II: fabF.
* 3-Oxostearoyl-[acp] <=> (3R)-3-Hydroxyoctadecanoyl-[acyl-carrier protein]. 3-Oxostearoyl-[acp] + NADPH + H+ <=> (3R)-3-Hydroxyoctadecanoyl-[acyl-carrier protein] + NADP+ (R07763, EC 1.1.1.100). Catalysed by 3-oxoacyl-[acyl-carrier protein] reductase: fabG, lhe_0677.
* (3R)-3-Hydroxyoctadecanoyl-[acyl-carrier protein] <=> (2E)-Octadecenoyl-[acp]. (3R)-3-Hydroxyoctadecanoyl-[acyl-carrier protein] <=> (2E)-Octadecenoyl-[acp] + H2O (R07764, EC 2.3.1.-, 4.2.1.-). Catalysed by 3-hydroxyacyl-[acyl-carrier-protein] dehydratase: fabZ1, fabZ2.
* (2E)-Octadecenoyl-[acp] <=> Octadecanoyl-[acyl-carrier protein]. (2E)-Octadecenoyl-[acp] + NADH + H+ <=> Octadecanoyl-[acyl-carrier protein] + NAD+ (R07765, EC 1.3.1.9). Catalysed by enoyl-[acyl-carrier protein] reductase I: lhe_0293.
* CoA <=> Acyl-carrier protein. CoA + Apo-[acyl-carrier protein] <=> Adenosine 3',5'-bisphosphate + Acyl-carrier protein (R01625, EC 2.7.8.7). Catalysed by holo-[acyl-carrier protein] synthase: lhe_1817.
* Propanoyl-CoA <=> Propanoyl phosphate. Propanoyl-CoA + Orthophosphate <=> Propanoyl phosphate + CoA (R00921, EC 2.3.1.8). Catalysed by phosphate acetyltransferase: lhe_0714.
* L-Glutamate <=> L-Glutamine. L-Glutamine + H2O <=> L-Glutamate + Ammonia (R00256, EC 3.5.1.2, 6.3.5.5). Catalysed by carbamoyl-phosphate synthase large subunit: lhe_1137, lhe_1361; carbamoyl-phosphate synthase small subunit: lhe_1138, lhe_1362; phosphoribosylformylglycinamidine synthase subunit PurQ / glutaminase: lhe_1428.
* 2-Oxoglutaramate <=> 2-Oxoglutarate. 2-Oxoglutaramate + H2O <=> 2-Oxoglutarate + Ammonia (R00269, EC 3.5.1.3). Catalysed by omega-amidase: lhe_0637.
* L-Glutamate <=> D-Glutamate (R00260, EC 5.1.1.3). Catalysed by glutamate racemase: lhe_1655.
* Pyridoxine <=> Pyridoxine phosphate. ATP + Pyridoxine <=> ADP + Pyridoxine phosphate (R01909, EC 2.7.1.35). Catalysed by pyridoxine kinase: lhe_1003.
* L-Aspartate <=> D-Aspartate (R00491, EC 5.1.1.13). Catalysed by aspartate racemase: lhe_0362.
* Acetyl phosphate <=> Acetate. Acetyl phosphate + H2O <=> Acetate + Orthophosphate (R00317, EC 3.6.1.7). Catalysed by acylphosphatase: lhe_1467.
* Pyruvate <=> (S)-Lactate. (S)-Lactate + NAD+ <=> Pyruvate + NADH + H+ (R00703, EC 1.1.1.27). Catalysed by L-lactate dehydrogenase: lhe_0913, lhe_1461, lhe_1813.
* Pyruvate <=> (R)-Lactate. (R)-Lactate + NAD+ <=> Pyruvate + NADH + H+ (R00704, EC 1.1.1.28). Catalysed by D-lactate dehydrogenase: ldhD (lhe_0073).
* Pyruvate <=> L-Cysteine. L-Cysteine + H2O <=> Hydrogen sulfide + Pyruvate + Ammonia (R00782, EC 4.4.1.13). Catalysed by cysteine-S-conjugate beta-lyase: lhe_0318.
* L-Cystine <=> Thiocysteine. L-Cystine + H2O <=> Pyruvate + Ammonia + Thiocysteine (R02408, EC 4.4.1.13). Catalysed by cysteine-S-conjugate beta-lyase: lhe_0318.
* D-Alanine <=> D-Alanyl-D-alanine. ATP + 2 D-Alanine <=> ADP + Orthophosphate + D-Alanyl-D-alanine (R01150, EC 6.3.2.4). Catalysed by D-alanine-D-alanine ligase: ddl (lhe_0153).
* D-Alanine <=> O-D-Alanyl-poly(ribitol phosphate). ATP + D-Alanine + Poly(ribitol phosphate) <=> AMP + Diphosphate + O-D-Alanyl-poly(ribitol phosphate) (R02718, EC 6.1.1.13). Catalysed by D-alanine--poly(phosphoribitol) ligase subunit 1: lhe_0200; D-alanine--poly(phosphoribitol) ligase subunit 2: lhe_0202.
* L-Cysteine + [Enzyme]-cysteine <=> [Enzyme]-S-sulfanylcysteine. [Enzyme]-cysteine + L-Cysteine <=> [Enzyme]-S-sulfanylcysteine + L-Alanine (R07460, EC 2.8.1.7). Catalysed by cysteine desulfurase: lhe_0794, lhe_0839.
* Phosphoenolpyruvate <=> Pyruvate. Nucleoside triphosphate + Pyruvate <=> NDP + Phosphoenolpyruvate (R02320, EC 2.7.1.40). Catalysed by pyruvate kinase: lhe_0957.
* D-Glutamate <=> D-Glutamine. D-Glutamine + H2O <=> D-Glutamate + Ammonia (R01579, EC 3.5.1.2). Catalysed by phosphoribosylformylglycinamidine synthase subunit PurQ / glutaminase: lhe_1428.
* GTP <=> Guanosine 3'-diphosphate 5'-triphosphate. ATP + GTP <=> AMP + Guanosine 3'-diphosphate 5'-triphosphate (R00429, EC 2.7.6.5). Catalysed by GTP diphosphokinase / guanosine-3',5'-bis(diphosphate) 3'-diphosphatase: lhe_0935; GTP pyrophosphokinase: lhe_0663.
* Guanosine 3',5'-bis(diphosphate) <=> GDP. Guanosine 3',5'-bis(diphosphate) + H2O <=> GDP + Diphosphate (R00336, EC 3.1.7.2). Catalysed by GTP diphosphokinase / guanosine-3',5'-bis(diphosphate) 3'-diphosphatase: lhe_0935.
* GDP <=> GTP. GTP + Pyruvate <=> GDP + Phosphoenolpyruvate (R00430, EC 2.7.1.40). Catalysed by pyruvate kinase: lhe_0957.
* Guanine <=> GMP. GMP + Diphosphate <=> Guanine + 5-Phospho-alpha-D-ribose 1-diphosphate (R01229, EC 2.4.2.22, 2.4.2.8). Catalysed by hypoxanthine phosphoribosyltransferase: lhe_0577, lhe_1075; xanthine phosphoribosyltransferase: lhe_1835.
* Xanthine <=> Xanthosine 5'-phosphate. Xanthosine 5'-phosphate + Diphosphate <=> Xanthine + 5-Phospho-alpha-D-ribose 1-diphosphate (R02142, EC 2.4.2.22, 2.4.2.8). Catalysed by hypoxanthine phosphoribosyltransferase: lhe_0577, lhe_1075; xanthine phosphoribosyltransferase: lhe_1835.
* GTP <=> dGTP. dGTP + Thioredoxin disulfide + H2O <=> GTP + Thioredoxin (R02020, EC 1.17.4.2). Catalysed by ribonucleoside-triphosphate reductase (thioredoxin): rtpR (lhe_0057).
* dGTP <=> dGMP. dGTP + H2O <=> dGMP + Diphosphate (R01855, EC 3.6.1.-). Catalysed by XTP/dITP diphosphohydrolase: lhe_1035, lhe_1654.
* Deoxyguanosine <=> dGMP. ATP + Deoxyguanosine <=> ADP + dGMP (R01967, EC 2.7.1.113). Catalysed by deoxyguanosine kinase: lhe_1906.
* GTP <=> dGTP. GTP + Formate <=> dGTP + CO2 + H2O (R11633, EC 1.1.98.6). Catalysed by ribonucleoside-triphosphate reductase (formate): lhe_0174.
* Dihydrofolate <=> Folate. Dihydrofolate + NAD+ <=> Folate + NADH + H+ (R02235, EC 1.5.1.3). Catalysed by dihydrofolate reductase: lhe_0902.
* Folate <=> Tetrahydrofolate. Tetrahydrofolate + 2 NAD+ <=> Folate + 2 NADH + 2 H+ (R00937, EC 1.5.1.3). Catalysed by dihydrofolate reductase: lhe_0902.
* Folinic acid <=> 5,10-Methenyltetrahydrofolate. ATP + Folinic acid + H+ <=> ADP + Orthophosphate + 5,10-Methenyltetrahydrofolate (R02301, EC 6.3.3.2). Catalysed by 5-formyltetrahydrofolate cyclo-ligase: lhe_1454.
* Tetrahydrofolate <=> 10-Formyltetrahydrofolate. L-Methionyl-tRNA + 10-Formyltetrahydrofolate <=> Tetrahydrofolate + N-Formylmethionyl-tRNA (R03940, EC 2.1.2.9). Catalysed by methionyl-tRNA formyltransferase: lhe_1327.
* Folate <=> Tetrahydrofolate. Tetrahydrofolate + 2 NADP+ <=> Folate + 2 NADPH + 2 H+ (R00940, EC 1.5.1.3). Catalysed by dihydrofolate reductase: lhe_0902.
* Dihydrofolate <=> Folate. Dihydrofolate + NADP+ <=> Folate + NADPH + H+ (R02236, EC 1.5.1.3). Catalysed by dihydrofolate reductase: lhe_0902.
* AMP <=> Adenine. AMP + Diphosphate <=> Adenine + 5-Phospho-alpha-D-ribose 1-diphosphate (R00190, EC 2.4.2.7). Catalysed by adenine phosphoribosyltransferase: lhe_0296, lhe_1259.
* P1,P4-Bis(5'-adenosyl)tetraphosphate <=> ATP. P1,P4-Bis(5'-adenosyl)tetraphosphate + H2O <=> ATP + AMP (R00184, EC 3.6.1.17). Catalysed by bis(5'-nucleosidyl)-tetraphosphatase: lhe_0506.
* ATP <=> dATP. dATP + Thioredoxin disulfide + H2O <=> ATP + Thioredoxin (R02014, EC 1.17.4.2). Catalysed by ribonucleoside-triphosphate reductase (thioredoxin): rtpR.
* dATP <=> dADP. dATP + Pyruvate <=> dADP + Phosphoenolpyruvate (R01138, EC 2.7.1.40). Catalysed by pyruvate kinase: lhe_0957.
* dADP <=> dAMP. ATP + dAMP <=> ADP + dADP (R01547, EC 2.7.4.3). Catalysed by adenylate kinase: lhe_1768.
* Deoxyadenosine <=> Deoxyinosine. Deoxyadenosine + H2O <=> Deoxyinosine + Ammonia (R02556, EC 3.5.4.4). Catalysed by adenosine deaminase: lhe_0460.
* dAMP <=> Deoxyadenosine. ATP + Deoxyadenosine <=> ADP + dAMP (R02089, EC 2.7.1.76). Catalysed by deoxyadenosine kinase: lhe_1905.
* ATP <=> dATP. ATP + Formate <=> dATP + CO2 + H2O (R11634, EC 1.1.98.6). Catalysed by ribonucleoside-triphosphate reductase (formate): lhe_0174.
* L-Methionine <=> L-Methionine S-oxide. L-Methionine + Thioredoxin disulfide + H2O <=> L-Methionine S-oxide + Thioredoxin (R02025, EC 1.8.4.14). Catalysed by L-methionine (R)-S-oxide reductase: lhe_1798.
* Cob(I)yrinate a,c diamide <=> Adenosyl cobyrinate a,c diamide. Cob(I)yrinate a,c diamide + ATP <=> Adenosyl cobyrinate a,c diamide + Triphosphate (R05220, EC 2.5.1.17). Catalysed by cob(I)alamin adenosyltransferase: lhe_0054.
* 1-(5'-Phosphoribosyl)-5-amino-4-imidazolecarboxamide <=> 5-Amino-4-imidazolecarboxyamide. 1-(5'-Phosphoribosyl)-5-amino-4-imidazolecarboxamide + Diphosphate <=> 5-Amino-4-imidazolecarboxyamide + 5-Phospho-alpha-D-ribose 1-diphosphate (R04378, EC 2.4.2.7). Catalysed by adenine phosphoribosyltransferase: lhe_0296, lhe_1259.
* IMP <=> Hypoxanthine. IMP + Diphosphate <=> Hypoxanthine + 5-Phospho-alpha-D-ribose 1-diphosphate (R01132, EC 2.4.2.8). Catalysed by hypoxanthine phosphoribosyltransferase: lhe_0577, lhe_1075.
* IMP <=> GMP. IMP + Ammonia + NADP+ <=> GMP + NADPH + H+ (R01134, EC 1.7.1.7). Catalysed by GMP reductase: lhe_0231.
* Dimethylallyl diphosphate <=> tRNA containing 6-isopentenyladenosine. Dimethylallyl diphosphate + tRNA adenine <=> Diphosphate + tRNA containing 6-isopentenyladenosine (R01122, EC 2.5.1.75). Catalysed by tRNA dimethylallyltransferase: lhe_1450.
* D-Fructose <=> D-Fructose 6-phosphate. ATP + D-Fructose <=> ADP + D-Fructose 6-phosphate (R00760, EC 2.7.1.4). Catalysed by fructokinase: nagC (lhe_0025).

Name of this pathway: Metabolic pathways - Lactobacillus helveticus CNRZ32
KEGG pathway lhv01100
